One subsystem of Nostoc-punctiforme (paromita98/RECONSTRUCTION-OF-GENOME-SCALE-METABOLIC-MODEL), a genome-scale metabolic model of Nostoc punctiforme: 17 reactions and 1 gene.

1. Acyl-CoA:2-acyl-sn-glycerol-3-phosphate O-acyltransferase, EC 2.3.1.51
   Acyl-CoA + 2-Acyl-sn-glycerol 3-phosphate -> H+ + CoA + 1,2-diacyl-sn-glycerol 3-phosphate  (cytosol)
   Genes: NC_010628_1_4930731_4930063

2. 1-tetradecanoyl-sn-glycerol 3-phosphate O-acyltransferase (n-C12:0), EC 2.3.1.51
   H+ + Dodecanoyl-ACP + 1-dodecanoyl-sn-glycerol 3-phosphate -> ACP + 1,2-didodecanoyl-sn-glycerol 3-phosphate  (cytosol)
   Genes: NC_010628_1_4930731_4930063

3. 1-tetradecanoyl-sn-glycerol 3-phosphate O-acyltransferase (n-C14:0), EC 2.3.1.51
   H+ + Myristoyl-ACP + 1-tetradecanoyl-sn-glycerol 3-phosphate <-> ACP + 1,2-ditetradecanoyl-sn-glycerol 3-phosphate  (cytosol)
   Genes: NC_010628_1_4930731_4930063

4. 1-tetradec-7-enoyl-sn-glycerol 3-phosphate O-acyltransferase (n-C14:1), EC 2.3.1.51
   Tetradecenoyl-ACP + 1-tetradec-7-enoyl-sn-glycerol 3-phosphate -> ACP + 1,2-ditetradec-7-enoyl-sn-glycerol 3-phosphate  (cytosol)
   Genes: NC_010628_1_4930731_4930063

5. 1-hexadecanoyl-sn-glycerol 3-phosphate O-acyltransferase (n-C16:0), EC 2.3.1.51
   Palmitoyl-ACP + 1-hexadecanoyl-sn-glycerol 3-phosphate -> ACP + 1,2-dihexadecanoyl-sn-glycerol 3-phosphate  (cytosol)
   Genes: NC_010628_1_4930731_4930063

6. 1-hexadec-7-enoyl-sn-glycerol 3-phosphate O-acyltransferase (n-C16:1), EC 2.3.1.51
   Hexadecenoyl-ACP + 1-hexadec-9-enoyl-sn-glycerol 3-phosphate -> ACP + 1,2-dihexadec-9-enoyl-sn-glycerol 3-phosphate  (cytosol)
   Genes: NC_010628_1_4930731_4930063

7. 1-octadecanoyl-sn-glycerol 3-phosphate O-acyltransferase (n-C18:0), EC 2.3.1.51
   H+ + Octadecanoyl-ACP + 1-octadecanoyl-sn-glycerol 3-phosphate -> ACP + 1,2-dioctadecanoyl-sn-glycerol 3-phosphate  (cytosol)
   Genes: NC_010628_1_4930731_4930063

8. 1-octadec-7-enoyl-sn-glycerol 3-phosphate O-acyltransferase (n-C18:1), EC 2.3.1.51
   Octadecenoyl-ACP + 1-octadec-11-enoyl-sn-glycerol 3-phosphate -> ACP + 1,2-dioctadec-11-enoyl-sn-glycerol 3-phosphate  (cytosol)
   Genes: NC_010628_1_4930731_4930063

9. palmitoyl-1-acylglycerol-3-phosphate O-acyltransferase, EC 2.3.1.51
   Palmitoyl-CoA + 1-hexadecanoyl-sn-glycerol 3-phosphate -> CoA + 1,2-dihexadecanoyl-sn-glycerol 3-phosphate  (cytosol)
   Genes: NC_010628_1_4930731_4930063

10. myristoyl-1-acylglycerol-3-phosphate O-acyltransferase, EC 2.3.1.51
   H+ + Myristoyl-CoA + 1-tetradecanoyl-sn-glycerol 3-phosphate -> CoA + 1,2-ditetradecanoyl-sn-glycerol 3-phosphate  (cytosol)
   Genes: NC_010628_1_4930731_4930063

11. stearoyl-1-acylglycerol-3-phosphate O-acyltransferase, EC 2.3.1.51
   H+ + strcoa + 1-octadecanoyl-sn-glycerol 3-phosphate -> CoA + 1,2-dioctadecanoyl-sn-glycerol 3-phosphate  (cytosol)
   Genes: NC_010628_1_4930731_4930063

12. isoheptadecanoyl-1-acylglycerol-3-phosphate O-acyltransferase, EC 2.3.1.51
   fa11coa + 1-isoheptadecanoyl-sn-glycerol 3-phosphate -> H+ + CoA + 1,2-diisoheptadecanoyl-sn-glycerol 3-phosphate  (cytosol)
   Genes: NC_010628_1_4930731_4930063

13. anteisoheptadecanoyl-1-acylglycerol-3-phosphate O-acyltransferase, EC 2.3.1.51
   fa12coa + 1-anteisoheptadecanoyl-sn-glycerol 3-phosphate -> H+ + CoA + 1,2-dianteisoheptadecanoyl-sn-glycerol 3-phosphate  (cytosol)
   Genes: NC_010628_1_4930731_4930063

14. isotetradecanoyl-1-acylglycerol-3-phosphate O-acyltransferase, EC 2.3.1.51
   fa1coa + 1-isotetradecanoyl-sn-glycerol 3-phosphate -> H+ + CoA + 1,2-diisotetradecanoyl-sn-glycerol 3-phosphate  (cytosol)
   Genes: NC_010628_1_4930731_4930063

15. isopentadecanoyl-1-acylglycerol-3-phosphate O-acyltransferase, EC 2.3.1.51
   fa3coa + 1-isopentadecanoyl-sn-glycerol 3-phosphate -> H+ + CoA + 1,2-diisopentadecanoyl-sn-glycerol 3-phosphate  (cytosol)
   Genes: NC_010628_1_4930731_4930063

16. anteisopentadecanoyl-1-acylglycerol-3-phosphate O-acyltransferase, EC 2.3.1.51
   fa4coa + 1-anteisopentadecanoyl-sn-glycerol 3-phosphate -> H+ + CoA + 1,2-dianteisopentadecanoyl-sn-glycerol 3-phosphate  (cytosol)
   Genes: NC_010628_1_4930731_4930063

17. isohexadecanoyl-1-acylglycerol-3-phosphate O-acyltransferase, EC 2.3.1.51
   fa6coa + 1-isohexadecanoyl-sn-glycerol 3-phosphate -> H+ + CoA + 1,2-diisohexadecanoyl-sn-glycerol 3-phosphate  (cytosol)
   Genes: NC_010628_1_4930731_4930063

Subsystem: stigma estolide biosynthesis